PlantCoreMetabolism v1.3.0 (NAMlab/PlantEd): pyruvatefermentationtoacetateII
Organism: an organism or community that the file does not name
6 reactions.

reaction | equation | compartment | EC | gene rule | PMID
PYRUVDEH-RXN:NIL | PYRUVATE + NAD + CO-A => NADH + ACETYL-COA + CARBON-DIOXIDE | plastid | 1.2.1.- | - | -
PYRUVDEH-RXN:NIL | NAD + CO-A + PYRUVATE => CARBON-DIOXIDE + ACETYL-COA + NADH | mitochondrion | 1.2.1.- | - | -
PYRUVDEH-RXN:NIL | PYRUVATE + NAD + CO-A => NADH + ACETYL-COA + CARBON-DIOXIDE | plastid | 1.2.1.- | - | -
PYRUVDEH-RXN:NIL | NAD + CO-A + PYRUVATE => ACETYL-COA + CARBON-DIOXIDE + NADH | mitochondrion | 1.2.1.- | - | -
PYRUVDEH-RXN:NIL | PYRUVATE + NAD + CO-A => NADH + ACETYL-COA + CARBON-DIOXIDE | plastid | 1.2.1.- | - | -
PYRUVDEH-RXN:NIL | NAD + CO-A + PYRUVATE => ACETYL-COA + CARBON-DIOXIDE + NADH | mitochondrion | 1.2.1.- | - | -